One subsystem of Diaphorobacter-nitroreducens (paromita98/RECONSTRUCTION-OF-GENOME-SCALE-METABOLIC-MODEL), a genome-scale metabolic model of Diaphorobacter nitroreducens: 46 reactions and 5 genes.

- CoA + 3-Oxoadipyl-CoA → Acetyl-CoA + Succinyl-CoA in the cytosol. Succinyl-CoA:acetyl-CoA C-acyltransferase (EC 2.3.1.9, 2.3.1.16), encoded by NZ_CP016278_1_1199735_1200904 or NZ_CP016278_1_824498_825670.
- Acetyl-CoA + Propionyl-CoA ⇌ CoA + 2-Methylacetoacetyl-CoA in the cytosol. acetyl-CoA:propanoyl-CoA 2-C-acetyltransferase (EC 2.3.1.9, 2.3.1.16), encoded by NZ_CP016278_1_1199735_1200904 or NZ_CP016278_1_824498_825670.
- Acetyl-CoA + Butyryl-CoA ⇌ CoA + 3-Oxohexanoyl-CoA in the cytosol. butanoyl-CoA:acetyl-CoA C-butanoyltransferase (EC 2.3.1.9, 2.3.1.16), encoded by NZ_CP016278_1_1199735_1200904 or NZ_CP016278_1_824498_825670.
- Acetyl-CoA + Octanoyl-CoA ⇌ CoA + 3-Oxodecanoyl-CoA in the cytosol. Octanoyl-CoA:acetyl-CoA C-acyltransferase (EC 2.3.1.9, 2.3.1.16), encoded by NZ_CP016278_1_1199735_1200904 or NZ_CP016278_1_824498_825670.
- Acetyl-CoA + Myristoyl-CoA ⇌ CoA + 3-Oxopalmitoyl-CoA in the cytosol. myristoyl-CoA:acetylCoA C-myristoyltransferase (EC 2.3.1.9, 2.3.1.16), encoded by NZ_CP016278_1_1199735_1200904 or NZ_CP016278_1_824498_825670.
- Acetyl-CoA + Decanoyl-CoA ⇌ CoA + 3-Oxododecanoyl-CoA in the cytosol. Decanoyl-CoA:acetyl-CoA C-acyltransferase (EC 2.3.1.9, 2.3.1.16), encoded by NZ_CP016278_1_1199735_1200904 or NZ_CP016278_1_824498_825670.
- Acetyl-CoA + Hexanoyl-CoA ⇌ CoA + 3-Oxooctanoyl-CoA in the cytosol. Hexanoyl-CoA:acetyl-CoA C-acyltransferase (EC 2.3.1.9, 2.3.1.16), encoded by NZ_CP016278_1_1199735_1200904 or NZ_CP016278_1_824498_825670.
- CoA + Benzoyl acetyl-CoA ⇌ H+ + Acetyl-CoA + Benzoyl-CoA in the cytosol. rxn03796 (EC 2.3.1.9, 2.3.1.16), encoded by NZ_CP016278_1_1199735_1200904 or NZ_CP016278_1_824498_825670.
- Acetyl-CoA + Acyl-CoA ⇌ CoA + 3-Oxoacyl-CoA in the cytosol. Acyl-CoA:acetyl-CoA C-acyltransferase (EC 2.3.1.9, 2.3.1.16), encoded by NZ_CP016278_1_1199735_1200904 or NZ_CP016278_1_824498_825670.
- Acetyl-CoA + Lauroyl-CoA ⇌ CoA + 3-Oxotetradecanoyl-CoA in the cytosol. Lauroyl-CoA:acetyl-CoA C-acyltransferase (EC 2.3.1.9, 2.3.1.16), encoded by NZ_CP016278_1_1199735_1200904 or NZ_CP016278_1_824498_825670.
- Acetyl-CoA + OPC6-CoA ⇌ CoA + 3-Oxo-OPC8-CoA in the cytosol. rxn07681 (EC 2.3.1.9, 2.3.1.16), encoded by NZ_CP016278_1_1199735_1200904 or NZ_CP016278_1_824498_825670.
- Acetyl-CoA + OPC4-CoA ⇌ CoA + 3-Oxo-OPC6-CoA in the cytosol. rxn07685 (EC 2.3.1.9, 2.3.1.16), encoded by NZ_CP016278_1_1199735_1200904 or NZ_CP016278_1_824498_825670.
- Acetyl-CoA + (+)-7-Isojasmonic acid CoA ⇌ CoA + 3-Oxo-OPC4-CoA in the cytosol. rxn07689 (EC 2.3.1.9, 2.3.1.16), encoded by NZ_CP016278_1_1199735_1200904 or NZ_CP016278_1_824498_825670.
- Acetyl-CoA + (4Z,7Z,10Z,13Z,16Z,19Z)-Docosahexaenoyl-CoA ⇌ CoA + (6Z,9Z,12Z,15Z,18Z,21Z)-3-Oxotetracosahexa-6,9,12,15,18,21-enoyl-CoA in the cytosol. rxn07727 (EC 2.3.1.9, 2.3.1.16), encoded by NZ_CP016278_1_1199735_1200904 or NZ_CP016278_1_824498_825670.
- Acetyl-CoA + (4Z,7Z,10Z,13Z,16Z)-Docosapentaenoyl-CoA ⇌ CoA + (6Z,9Z,12Z,15Z,18Z)-3-Oxotetracosapenta-6,9,12,15,18-enoyl-CoA in the cytosol. rxn07743 (EC 2.3.1.9, 2.3.1.16), encoded by NZ_CP016278_1_1199735_1200904 or NZ_CP016278_1_824498_825670.
- CoA + 7-Methyl-3-oxo-6-octenoyl-CoA ⇌ Acetyl-CoA + 5-Methylhex-4-enoyl-CoA in the cytosol. 7-methyl-3-oxo-6-octenoyl-CoA:acetyl-CoA C-acyltransferase (EC 2.3.1.9, 2.3.1.16), encoded by NZ_CP016278_1_1199735_1200904 or NZ_CP016278_1_824498_825670.
- CoA + 5-Methyl-3-oxo-4-hexenoyl-CoA ⇌ H+ + Acetyl-CoA + Dimethylacryloyl-CoA in the cytosol. 3-methylcrotonyl-CoA:acetyl-CoA C-acyltransferase (EC 2.3.1.9, 2.3.1.16), encoded by NZ_CP016278_1_1199735_1200904 or NZ_CP016278_1_824498_825670.
- 3-Hydroxyisovaleryl-CoA ⇌ H2O + H+ + Dimethylacryloyl-CoA in the cytosol. 3-Hydroxyisopentyl-CoA hydro-lyase (EC 4.2.1.17), encoded by NZ_CP016278_1_3775399_3777378 or NZ_CP016278_1_683529_685577.
- 3-Hydroxypropanoyl-CoA ⇌ H2O + Acrylyl-CoA in the cytosol. 3-Hydroxypropionyl-CoA hydro-lyase (EC 4.2.1.17), encoded by NZ_CP016278_1_3775399_3777378 or NZ_CP016278_1_683529_685577.
- (S)-3-Hydroxydodecanoyl-CoA ⇌ H2O + (2E)-Dodecenoyl-CoA in the cytosol. (S)-3-Hydroxydodecanoyl-CoA hydro-lyase (EC 4.2.1.17), encoded by NZ_CP016278_1_3775399_3777378 or NZ_CP016278_1_683529_685577.
- 2-methyl-3-hydroxy-butyryl-CoA ⇌ H2O + Tiglyl-CoA in the cytosol. (2S,3S)-3-Hydroxy-2-methylbutanoyl-CoA hydro-liase (EC 4.2.1.17), encoded by NZ_CP016278_1_3775399_3777378 or NZ_CP016278_1_683529_685577.
- H2O + H+ + Tiglyl-CoA ⇌ 3-Hydroxy-2-methyl-butyryl-CoA in the cytosol. Enoyl-CoA-hydratase-1 (EC 4.2.1.17), encoded by NZ_CP016278_1_3775399_3777378 or NZ_CP016278_1_683529_685577.
- H2O + Methacrylyl-CoA ⇌ (S)-3-Hydroxyisobutyryl-CoA in the cytosol. (S)-3-Hydroxyisobutyryl-CoA hydro-lyase (EC 4.2.1.17), encoded by NZ_CP016278_1_3775399_3777378 or NZ_CP016278_1_683529_685577.
- (S)-3-Hydroxyhexadecanoyl-CoA ⇌ H2O + (2E)-Hexadecenoyl-CoA in the cytosol. (S)-3-Hydroxyhexadecanoyl-CoA hydro-lyase (EC 4.2.1.17), encoded by NZ_CP016278_1_3775399_3777378 or NZ_CP016278_1_683529_685577.
- (S)-3-Hydroxytetradecanoyl-CoA ⇌ H2O + (2E)-Tetradecenoyl-CoA in the cytosol. (S)-3-Hydroxytetradecanoyl-CoA hydro-lyase (EC 4.2.1.17), encoded by NZ_CP016278_1_3775399_3777378 or NZ_CP016278_1_683529_685577.
- (S)-Hydroxydecanoyl-CoA ⇌ H2O + (2E)-Decenoyl-CoA in the cytosol. (S)-Hydroxydecanoyl-CoA hydro-lyase (EC 4.2.1.17), encoded by NZ_CP016278_1_3775399_3777378 or NZ_CP016278_1_683529_685577.
- (S)-Hydroxyoctanoyl-CoA ⇌ H2O + (2E)-Octenoyl-CoA in the cytosol. (S)-Hydroxyoctanoyl-CoA hydro-lyase (EC 4.2.1.17), encoded by NZ_CP016278_1_3775399_3777378 or NZ_CP016278_1_683529_685577.
- (S)-Hydroxyhexanoyl-CoA ⇌ H2O + (2E)-Hexenoyl-CoA in the cytosol. (S)-Hydroxyhexanoyl-CoA hydro-lyase (EC 4.2.1.17), encoded by NZ_CP016278_1_3775399_3777378 or NZ_CP016278_1_683529_685577.
- CoA + 3alpha,7alpha-Dihydroxy-5beta-24-oxocholestanoyl-CoA → Propionyl-CoA + Chenodeoxyglycocholoyl-CoA in the cytosol. acetyl-CoA C-acyltransferase, putative / 3-ketoacyl-CoA thiolase, putative (EC 2.3.1.9, 2.3.1.16), encoded by NZ_CP016278_1_1199735_1200904 or NZ_CP016278_1_824498_825670.
- H2O + cis-2-Methyl-5-isopropylhexa-2,5-dienoyl-CoA ⇌ 3-Hydroxy-2,6-dimethyl-5-methylene-heptanoyl-CoA in the cytosol. cis-2-Methyl-5-isopropylhexa-2,5-dienoyl-CoA hydro-lyase (EC 4.2.1.17), encoded by NZ_CP016278_1_3775399_3777378 or NZ_CP016278_1_683529_685577.
- H2O + trans-2-Methyl-5-isopropylhexa-2,5-dienoyl-CoA ⇌ 3-Hydroxy-2,6-dimethyl-5-methylene-heptanoyl-CoA in the cytosol. trans-2-Methyl-5-isopropylhexa-2,5-dienoyl-CoA hydro-lyase (EC 4.2.1.17), encoded by NZ_CP016278_1_3775399_3777378 or NZ_CP016278_1_683529_685577.
- H2O + 5-Carboxy-2-pentenoyl-CoA ⇌ H+ + (3S)-3-Hydroxyadipyl-CoA in the cytosol. (3S)-3-hydroxyacyl-CoA hydro-lyase (EC 4.2.1.17), encoded by NZ_CP016278_1_3775399_3777378 or NZ_CP016278_1_683529_685577.
- (S)-3-Hydroxyacyl-CoA ⇌ H2O + trans-2-Enoyl-CoA in the cytosol. (3S)-3-Hydroxyacyl-CoA hydro-lyase (EC 4.2.1.17), encoded by NZ_CP016278_1_3775399_3777378 or NZ_CP016278_1_683529_685577.
- (R)-3-Hydroxyacyl-CoA ⇌ H2O + cis-2,3-Dehydroacyl-CoA in the cytosol. (3R)-3-Hydroxyacyl-CoA hydro-lyase (EC 4.2.1.17), encoded by NZ_CP016278_1_3775399_3777378 or NZ_CP016278_1_683529_685577.
- 3-Hydroxy-OPC8-CoA ⇌ H2O + trans-2-Enoyl-OPC8-CoA in the cytosol. rxn07679 (EC 4.2.1.17), encoded by NZ_CP016278_1_3775399_3777378 or NZ_CP016278_1_683529_685577.
- 3-Hydroxy-OPC6-CoA ⇌ H2O + trans-2-Enoyl-OPC6-CoA in the cytosol. rxn07683 (EC 4.2.1.17), encoded by NZ_CP016278_1_3775399_3777378 or NZ_CP016278_1_683529_685577.
- 3-Hydroxy-OPC4-CoA ⇌ H2O + trans-2-Enoyl-OPC4-CoA in the cytosol. rxn07687 (EC 4.2.1.17), encoded by NZ_CP016278_1_3775399_3777378 or NZ_CP016278_1_683529_685577.
- H2O + (2E)-5-Methylhexa-2,4-dienoyl-CoA ⇌ 3-Hydroxy-5-methylhex-4-enoyl-CoA in the cytosol. 3-hydroxy-5-methylhex-4-enoyl-CoA hydro-lyase (EC 4.2.1.17), encoded by NZ_CP016278_1_3775399_3777378 or NZ_CP016278_1_683529_685577.
- (S)-3-Hydroxyoctadecanoyl-CoA ⇌ H2O + (2E)-Octadecenoyl-CoA in the cytosol. 3-hydroxyacyl-CoA dehydratase (3-hydroxyoctadecanoyl-CoA) (EC 4.2.1.17), encoded by NZ_CP016278_1_3775399_3777378 or NZ_CP016278_1_683529_685577.
- CoA + 3-Oxostearoyl-CoA → H+ + Acetyl-CoA + Palmitoyl-CoA in the cytosol. 3-ketoacyl-CoA thiolase (EC 2.3.1.9, 2.3.1.16), encoded by NZ_CP016278_1_1199735_1200904 or NZ_CP016278_1_824498_825670.
- O2 + Palmitoyl-CoA → H2O2 + (2E)-Hexadecenoyl-CoA in the cytosol. acyl-CoA oxidase (hexadecanoyl-CoA), peroxisomal (EC 1.3.3.6), encoded by NZ_CP016278_1_375256_374084.
- H+ + O2 + strcoa → H2O2 + (2E)-Octadecenoyl-CoA in the cytosol. acyl-CoA oxidase (octadecanoyl-CoA), peroxisomal (EC 1.3.3.6), encoded by NZ_CP016278_1_375256_374084.
- O2 + Myristoyl-CoA → H2O2 + (2E)-Tetradecenoyl-CoA in the cytosol. acyl-CoA oxidase (EC 1.3.3.6), encoded by NZ_CP016278_1_375256_374084.
- O2 + Lauroyl-CoA → H2O2 + (2E)-Dodecenoyl-CoA in the cytosol. acyl-CoA oxidase (dodecanoyl-CoA), peroxisomal (EC 1.3.3.6), encoded by NZ_CP016278_1_375256_374084.
- O2 + Decanoyl-CoA → H2O2 + (2E)-Decenoyl-CoA in the cytosol. acyl-CoA oxidase (decanoyl-CoA), peroxisomal (EC 1.3.3.6), encoded by NZ_CP016278_1_375256_374084.
- H2O + H+ + Methacrylyl-CoA ⇌ 3-Hydroxyisobutyryl-CoA in the cytosol. Enoyl-CoA hydratase (EC 4.2.1.17), encoded by NZ_CP016278_1_3775399_3777378 or NZ_CP016278_1_683529_685577.

Genes: NZ_CP016278_1_1199735_1200904, NZ_CP016278_1_824498_825670, NZ_CP016278_1_3775399_3777378, NZ_CP016278_1_683529_685577, NZ_CP016278_1_375256_374084

Subsystem: docosahexaenoate biosynthesis III (6-desaturase, mammals)